One subsystem of Brevinema_sp_NWS_MAG_00002_testmultiplegenomes (TheMEMOLab/SalmonMicrobialGenomeAtlas_SMGA), a genome-scale metabolic model of an organism or community that the file does not name: 4 reactions and 5 genes.

- L-alanine ⇌ D-alanine in the cytosol. Alanine Racemase (EC 5.1.1.1), encoded by Brevinema_sp._NWS_MAG_00002__testmultiplegenomes.RAST.CDS.138 or Brevinema_sp._NWS_MAG_00002__testmultiplegenomes.RAST.CDS.217.
- 2 D-alanine + ATP → ADP + D-Alanyl-D-alanine + H+ + phosphate in the cytosol. D-alanine--D-alanine ligase (EC 6.3.2.4), encoded by Brevinema_sp._NWS_MAG_00002__testmultiplegenomes.RAST.CDS.1350.
- L-aspartate + ATP + Ammonium → AMP + L-asparagine + H+ + Diphosphate in the cytosol. asparagine synthetase (EC 6.3.1.1, 6.3.5.4), encoded by Brevinema_sp._NWS_MAG_00002__testmultiplegenomes.RAST.CDS.910.
- 2-Oxoglutarate + L-aspartate ⇌ L-glutamate + Oxaloacetate in the cytosol. Aspartate Transaminase (EC 2.6.1.1), encoded by Brevinema_sp._NWS_MAG_00002__testmultiplegenomes.RAST.CDS.931.

Subsystem: Alanine and aspartate metabolism